# Cardiolipin Biosynthesis CL(22:5(4Z,7Z,10Z,13Z,16Z)/22:5(4Z,7Z,10Z,13Z,16Z)/22:5(7Z,10Z,13Z,16Z,19Z)/18:1(11Z)) (SMP0029980, PW030858)

Organism: Homo sapiens
Category: Metabolic

## Reactions
1. NADH + Dihydroxyacetone phosphate + Hydrogen Ion => NAD + Glycerol 3-phosphate; catalyst: Glycerol-3-phosphate dehydrogenase [NAD(+)], cytoplasmic (GPD1)
2. Osbondoyl-CoA + Glycerol 3-phosphate => Coenzyme A + LPA(22:5(4Z,7Z,10Z,13Z,16Z)/0:0); catalyst: Glycerol-3-phosphate acyltransferase 1, mitochondrial (GPAM)
3. Osbondoyl-CoA + LPA(22:5(4Z,7Z,10Z,13Z,16Z)/0:0) => Coenzyme A + PA(22:5(4Z,7Z,10Z,13Z,16Z)/22:5(4Z,7Z,10Z,13Z,16Z)); catalyst: 1-acyl-sn-glycerol-3-phosphate acyltransferase epsilon (AGPAT5)
4. Cytidine triphosphate + PA(22:5(4Z,7Z,10Z,13Z,16Z)/22:5(4Z,7Z,10Z,13Z,16Z)) => CDP-DG(22:5(4Z,7Z,10Z,13Z,16Z)/22:5(4Z,7Z,10Z,13Z,16Z)) + Pyrophosphate; catalyst: Phosphatidate cytidylyltransferase 2 (CDS2); EC 2.7.7.41
5. CDP-DG(22:5(4Z,7Z,10Z,13Z,16Z)/22:5(4Z,7Z,10Z,13Z,16Z)) + Glycerol 3-phosphate => Cytidine monophosphate + PGP(22:5(4Z,7Z,10Z,13Z,16Z)/22:5(4Z,7Z,10Z,13Z,16Z)); catalyst: CDP-diacylglycerol--glycerol-3-phosphate 3-phosphatidyltransferase, mitochondrial (PGS1); EC 2.7.8.5
6. Water + PGP(22:5(4Z,7Z,10Z,13Z,16Z)/22:5(4Z,7Z,10Z,13Z,16Z)) => Phosphate + PG(22:5(4Z,7Z,10Z,13Z,16Z)/22:5(4Z,7Z,10Z,13Z,16Z)); catalyst: Phosphatidylglycerophosphatase and protein-tyrosine phosphatase 1 (PTPMT1)
7. CDP-DG(22:5(7Z,10Z,13Z,16Z,19Z)/18:1(11Z)) + PG(22:5(4Z,7Z,10Z,13Z,16Z)/22:5(4Z,7Z,10Z,13Z,16Z)) => Cytidine monophosphate + CL(22:5(4Z,7Z,10Z,13Z,16Z)/22:5(4Z,7Z,10Z,13Z,16Z)/22:5(7Z,10Z,13Z,16Z,19Z)/18:1(11Z)); catalyst: Cardiolipin synthase (CRLS1)

## Linked pathways
Glycolysis via Dihydroxyacetone phosphate

## Proteins
Phosphatidate cytidylyltransferase 2 (CDS2, O95674); Cardiolipin synthase (CRLS1, Q9UJA2); CDP-diacylglycerol--glycerol-3-phosphate 3-phosphatidyltransferase, mitochondrial (PGS1, Q32NB8); Glycerol-3-phosphate acyltransferase 1, mitochondrial (GPAM, Q9HCL2); Glycerol-3-phosphate dehydrogenase [NAD(+)], cytoplasmic (GPD1, P21695); Phosphatidylglycerophosphatase and protein-tyrosine phosphatase 1 (PTPMT1, Q8WUK0); 1-acyl-sn-glycerol-3-phosphate acyltransferase epsilon (AGPAT5, Q9NUQ2)

## Metabolites
CDP-DG(22:5(4Z,7Z,10Z,13Z,16Z)/22:5(4Z,7Z,10Z,13Z,16Z)); CDP-DG(22:5(7Z,10Z,13Z,16Z,19Z)/18:1(11Z)); CL(22:5(4Z,7Z,10Z,13Z,16Z)/22:5(4Z,7Z,10Z,13Z,16Z)/22:5(7Z,10Z,13Z,16Z,19Z)/18:1(11Z)); Coenzyme A; Cytidine monophosphate; Cytidine triphosphate; Dihydroxyacetone phosphate; Glycerol 3-phosphate; Hydrogen Ion; LPA(22:5(4Z,7Z,10Z,13Z,16Z)/0:0); NAD; NADH; Osbondoyl-CoA; PA(22:5(4Z,7Z,10Z,13Z,16Z)/22:5(4Z,7Z,10Z,13Z,16Z)); PG(22:5(4Z,7Z,10Z,13Z,16Z)/22:5(4Z,7Z,10Z,13Z,16Z)); PGP(22:5(4Z,7Z,10Z,13Z,16Z)/22:5(4Z,7Z,10Z,13Z,16Z)); Phosphate; Pyrophosphate; Water

## Summary
Cardiolipin (CL) is an important component of the inner mitochondrial membrane where it constitutes about 20% of the total lipid composition. It is essential for the optimal function of numerous enzymes that are involved in mitochondrial energy metabolism. (Wikipedia) Cardiolipin biosynthesis occurs mainly in the mitochondria, but there also exists an alternative synthesis route for CDP-diacylglycerol that takes place in the endoplasmic reticulum. This second route may supplement this pathway. All membrane-localized enzymes are coloured dark green in the image. First, dihydroxyacetone phosphate (or glycerone phosphate) from glycolysis is used by the cytosolic enzyme glycerol-3-phosphate dehydrogenase [NAD(+)] to synthesize sn-glycerol 3-phosphate. Second, the mitochondrial outer membrane enzyme glycerol-3-phosphate acyltransferase esterifies an acyl-group to the sn-1 position of sn-glycerol 3-phosphate to form 1-acyl-sn-glycerol 3-phosphate (lysophosphatidic acid or LPA). Third, the enzyme 1-acyl-sn-glycerol-3-phosphate acyltransferase converts LPA into phosphatidic acid (PA or 1,2-diacyl-sn-glycerol 3-phosphate) by esterifying an acyl-group to the sn-2 position of the glycerol backbone. PA is then transferred to the inner mitochondrial membrane to continue cardiolipin synthesis. Fourth, magnesium-dependent phosphatidate cytidylyltransferase catalyzes the conversion of PA into CDP-diacylglycerol. Fifth, CDP-diacylglycerol--glycerol-3-phosphate 3-phosphatidyltransferase synthesizes phosphatidylglycerophosphate (PGP). Sixth, phosphatidylglycerophosphatase and protein-tyrosine phosphatase dephosphorylates PGP to form phosphatidylglycerol (PG). Last, cardiolipin synthase catalyzes the synthesis of cardiolipin by transferring a phosphatidyl group from a second CDP-diacylglycerol to PG. It requires a divalent metal cation cofactor.

## References
PMID 16678169, PMID 21173190, PMID 22409430, PMID 18238778, PMID 16460752, PMID 24549054, PMID 7772607, PMID 14702039, PMID 17974005